One subsystem of Salmonella_SEED_model (Waschina/gapseqEval), a genome-scale metabolic model of an organism or community that the file does not name: 15 reactions and 20 genes.
The model file names no subsystems; reactions are grouped by the subsystem or pathway that their identifiers have in BiGG, VMH, KEGG or MetaCyc, so a group may be only a fragment of its pathway.

1. S methylmalonyl CoA carboxy lyase propanoyl CoA forming, EC 4.1.1.41, 4.1.1.94, 7.2.4.3
   H+ + D-methylmalonyl-CoA => CO2 + Propionyl-CoA  (cytosol_0)
   Genes: 6666666.524383.peg.3007

2. (S)-2-Methyl-3-oxopropanoyl-CoA:pyruvate carboxyltransferase, EC 2.1.3.1
   Pyruvate + D-methylmalonyl-CoA <=> Oxaloacetate + Propionyl-CoA  (cytosol_0)
   Genes: 6666666.524383.peg.4354

3. Malonyl CoA pyruvate carboxytransferase, EC 2.1.3.1
   Pyruvate + Malonyl-CoA <=> Acetyl-CoA + Oxaloacetate  (cytosol_0)
   Genes: 6666666.524383.peg.4354

4. propanoyl CoA oxaloacetate C propanoyltransferase thioester hydrolysing 1 carboxyethyl forming, EC 2.3.3.5, 4.1.3.31
   H2O + Oxaloacetate + Propionyl-CoA => CoA + H+ + 2-Methylcitrate  (cytosol_0)
   Genes: 6666666.524383.peg.340 or 6666666.524383.peg.4109

5. 2-Hydroxybutane-1,2,3-tricarboxylate hydro-lyase, EC 4.2.1.79
   2-Methylcitrate <=> H2O + cis-2-Methylaconitate  (cytosol_0)
   Genes: 6666666.524383.peg.341

6. (2S,3R)-3-Hydroxybutane-1,2,3-tricarboxylate hydro-lyase, EC 4.2.1.99
   Methylisocitrate <=> H2O + cis-2-Methylaconitate  (cytosol_0)
   Genes: 6666666.524383.peg.118 or 6666666.524383.peg.1307

7. propanoyl CoA formate C propanoyltransferase, EC 2.3.1.-, 2.3.1.54
   CoA + 2-Oxobutyrate <=> Formate + Propionyl-CoA  (cytosol_0)
   Genes: (6666666.524383.peg.917 or 6666666.524383.peg.4054 or 6666666.524383.peg.835 or 6666666.524383.peg.3205) or 6666666.524383.peg.3205

8. propanoyl CoA phosphate propanoyltransferase, EC 2.3.1.-, 2.3.1.222, 2.3.1.8
   Phosphate + Propionyl-CoA <=> CoA + Propionyl phosphate  (cytosol_0)
   Genes: 6666666.524383.peg.2378

9. ATP propanoate phosphotransferase, EC 2.7.2.1, 2.7.2.15
   ATP + Propionate <=> ADP + Propionyl phosphate  (cytosol_0)
   Genes: (6666666.524383.peg.3206 or 6666666.524383.peg.2377) or 6666666.524383.peg.3206 or 6666666.524383.peg.3206

10. Propanoate:CoA ligase (ADP-forming), EC 6.2.1.13
   ATP + CoA + Propionate <=> ADP + Phosphate + Propionyl-CoA  (cytosol_0)
   Genes: unknown gene and 6666666.524383.peg.342

11. 2S 3R 3 hydroxybutane 1 2 3 tricarboxylate pyruvate lyase succinate forming, EC 4.1.3.30
   Methylisocitrate <=> Pyruvate + Succinate  (cytosol_0)
   Genes: 6666666.524383.peg.339

12. 3 oxopropanoate NADP plus oxidoreductase CoA malonylating, EC 1.2.1.-, 1.2.1.18, 1.2.1.75
   NADP + CoA + 3-Oxopropanoate <=> NADPH + H+ + Malonyl-CoA  (cytosol_0)
   Genes: 6666666.524383.peg.3522

13. glycerone phosphate phosphate lyase methylglyoxal forming, EC 4.2.3.3
   Glycerone-phosphate => Phosphate + 2-Oxopropanal  (cytosol_0)
   Genes: 6666666.524383.peg.979

14. Propane-1,2-diol:NAD+ oxidoreductase, EC 1.1.1.77
   NAD + 1,2-Propanediol <=> NADH + H+ + L-Lactaldehyde  (cytosol_0)
   Genes: 6666666.524383.peg.2886 or 6666666.524383.peg.2886

15. 2-Hydroxybutyrate:NAD+ oxidoreductase, EC 1.1.1.27
   NAD + 2-Hydroxybutyrate <=> NADH + H+ + 2-Oxobutyrate  (cytosol_0)
   Genes: 6666666.524383.peg.3713

Subsystem: Propanoate metabolism